One subsystem of AGORA2 Streptococcus mutans TCI 222, a genome-scale metabolic model of Streptococcus mutans TCI 222, version 2.01: 5 reactions and 3 genes.

1. CMP-N-acetylneuraminate:alpha-N-acetylneuraminyl-2,3-beta-D-galactoside alpha-2,8-N-acetylneuraminyltransferase
   CMP-N-acetyl-beta-neuraminate(2-) + alpha-N-acetylneuraminosyl-(2->3)-beta-D-galactosyl-(1->4)-beta-D-glucosylceramide(1-) <=> CMP + GD3 + proton  (cytosol)
   Genes: KA9_RS0102585

2. CMP-N-acetylneuraminate:alpha-N-acetylneuraminyl-2,3-beta-D-galactoside alpha-2,8-N-acetylneuraminyltransferase
   alpha-N-Acetylneuraminyl-2,3-beta-D-galactosyl-R + CMP-N-acetyl-beta-neuraminate(2-) <=> alpha-N-Acetylneuraminyl-2,8-alpha-N-acetylneuraminyl-2,3-beta-D- galactosyl-R + CMP + proton  (cytosol)
   Genes: KA9_RS0102585

3. Acylneuraminyl hydrolase
   N-acetylneuraminate + GT1b <=> GQ1 + Water  (cytosol)
   Genes: KA9_RS0104330

4. Acylneuraminyl hydrolase
   N-acetylneuraminate + D-galactosyl-N-acylsphingosine + proton <=> N-Acetylneuraminyl-Galactosylceramide + Water  (cytosol)
   Genes: KA9_RS0104330

5. D-Fuconate hydro-lyase
   D-Fuconate <=> 2-Dehydro-3-deoxy-D-fuconate + Water  (cytosol)
   Genes: WP_002267636.1

Genes: KA9_RS0102585, KA9_RS0104330, WP_002267636.1

Subsystem: N-glycan degradation